Cardiolipin Biosynthesis CL(a-13:0/i-12:0/i-12:0/i-22:0)[rac] (SMP0430697)

Organism: Mus musculus
Category: Metabolite Pathway / Metabolic

Description
Cardiolipin (CL) is an important component of the inner mitochondrial membrane where it constitutes about 20% of the total lipid composition. It is essential for the optimal function of numerous enzymes that are involved in mitochondrial energy metabolism (Wikipedia). Cardiolipin biosynthesis occurs mainly in the mitochondria, but there also exists an alternative synthesis route for CDP-diacylglycerol that takes place in the endoplasmic reticulum. This second route may supplement this pathway. All membrane-localized enzymes are coloured dark green in the image. First, dihydroxyacetone phosphate (or glycerone phosphate) from glycolysis is used by the cytosolic enzyme glycerol-3-phosphate dehydrogenase [NAD(+)] to synthesize sn-glycerol 3-phosphate. Second, the mitochondrial outer membrane enzyme glycerol-3-phosphate acyltransferase esterifies an acyl-group to the sn-1 position of sn-glycerol 3-phosphate to form 1-acyl-sn-glycerol 3-phosphate (lysophosphatidic acid or LPA). Third, the enzyme 1-acyl-sn-glycerol-3-phosphate acyltransferase converts LPA into phosphatidic acid (PA or 1,2-diacyl-sn-glycerol 3-phosphate) by esterifying an acyl-group to the sn-2 position of the glycerol backbone. PA is then transferred to the inner mitochondrial membrane to continue cardiolipin synthesis. Fourth, magnesium-dependent phosphatidate cytidylyltransferase catalyzes the conversion of PA into CDP-diacylglycerol. Fifth, CDP-diacylglycerol--glycerol-3-phosphate 3-phosphatidyltransferase synthesizes phosphatidylglycerophosphate (PGP). Sixth, phosphatidylglycerophosphatase and protein-tyrosine phosphatase dephosphorylates PGP to form phosphatidylglycerol (PG). Last, cardiolipin synthase catalyzes the synthesis of cardiolipin by transferring a phosphatidyl group from a second CDP-diacylglycerol to PG. It requires a divalent metal cation cofactor.

Proteins
Glycerol-3-phosphate dehydrogenase [NAD(+)], cytoplasmic (Gpd1, P13707); Glycerol-3-phosphate dehydrogenase [NAD(+)], cytoplasmic (Gpd1, Q5DTS5); 1-Acyl-sn-glycerol-3-phosphate acyltransferase epsilon (Agpat5, Q9D1E8); 1-acyl-sn-glycerol-3-phosphate acyltransferase epsilon (Agpat5, Q8CGN6); Phosphatidate cytidylyltransferase 2 (Cds2, Q99L43); Phosphatidate cytidylyltransferase 2 (Cds2, Q6NSU1); CDP-diacylglycerol--glycerol-3-phosphate 3-phosphatidyltransferase, mitochondrial (Pgs1, Q8BHF7); CDP-diacylglycerol--glycerol-3-phosphate 3-phosphatidyltransferase, mitochondrial (Pgs1, Q8R4R7); Phosphatidylglycerophosphatase and protein-tyrosine phosphatase 1 (Ptpmt1, Q66GT5); Phosphatidylglycerophosphatase and protein-tyrosine phosphatase 1 (Ptpmt1, Q9D622); Glycerol-3-phosphate acyltransferase; Cardiolipin synthase

Genes in the diagram
Gpam, Crls1

Metabolites
Anteisotridecanoyl-CoA; CDP-DG(a-13:0/i-12:0); CDP-DG(i-12:0/i-22:0); Coenzyme A; Cytidine monophosphate; Cytidine triphosphate; Dihydroxyacetone phosphate; Glycerol 3-phosphate; Hydrogen Ion; Isododecanoyl-CoA; LysoPA(a-13:0/0:0); NAD; NADH; PA(a-13:0/i-12:0); PG(16:0/16:0); PGP(a-13:0/i-12:0); Phosphate; Pyrophosphate; Water

Reactions among these elements
1. Dihydroxyacetone phosphate + NADH => Glycerol 3-phosphate + NAD; catalysed by Glycerol-3-phosphate dehydrogenase [NAD(+)], cytoplasmic (Gpd1)
2. Anteisotridecanoyl-CoA + Glycerol 3-phosphate => Coenzyme A + LysoPA(a-13:0/0:0); catalysed by Glycerol-3-phosphate acyltransferase
3. LysoPA(a-13:0/0:0) + Isododecanoyl-CoA => PA(a-13:0/i-12:0) + Coenzyme A; catalysed by 1-Acyl-sn-glycerol-3-phosphate acyltransferase epsilon
4. Cytidine triphosphate + PA(a-13:0/i-12:0) => Pyrophosphate + CDP-DG(a-13:0/i-12:0); catalysed by Phosphatidate cytidylyltransferase 2
5. CDP-DG(a-13:0/i-12:0) + Glycerol 3-phosphate => PGP(a-13:0/i-12:0) + Cytidine monophosphate; catalysed by CDP-diacylglycerol--glycerol-3-phosphate 3-phosphatidyltransferase, mitochondrial

References
PMID 3027100, PMID 3755721, PMID 3015943, PMID 1721057, PMID 16682971, PMID 16141072